A KEGG organism pathway
Organism: Rhizobium croatiense (Prokaryotes > Bacteria > Alphaproteobacteria > Rhizobium)
Derived from the reference map by orthology, which does not show that the pathway is active here.

Reactions:
* Sulfate => Adenylyl sulfate. ATP + Sulfate <=> Diphosphate + Adenylyl sulfate (R00529, EC 2.7.7.4). Catalysed by sulfate adenylyltransferase subunit 1: cysN (PYR68_03930); sulfate adenylyltransferase subunit 2: cysD (PYR68_03935).
* 3'-Phosphoadenylyl sulfate => Sulfite. Thioredoxin + 3'-Phosphoadenylyl sulfate <=> Thioredoxin disulfide + Sulfite + Adenosine 3',5'-bisphosphate (R02021, EC 1.8.4.8). Catalysed by phosphoadenosine phosphosulfate reductase: PYR68_03940.
* Sulfite => Hydrogen sulfide. Hydrogen sulfide + 3 NADP+ + 3 H2O <=> Sulfite + 3 NADPH + 3 H+ (R00858, EC 1.8.1.2). Catalysed by sulfite reductase (NADPH) hemoprotein beta-component: PYR68_08450.
* Hydrogen sulfide => L-Cysteine. O-Acetyl-L-serine + Hydrogen sulfide <=> L-Cysteine + Acetate (R00897, EC 2.5.1.47). Catalysed by cysteine synthase: PYR68_07245, cysK (PYR68_21360).

The pathway described above: Sulfur cycle - Rhizobium croatiense
KEGG pathway rct01320
Class: Pathway map

Modules complete in this genome:
* Cysteine biosynthesis, serine => cysteine (M00021)
